Polyprenyl Metabolism in an organism or community that the file does not name
Subsystem of SRR9206496.asm1 (Gibbons-Lab/2021_microbiome_course_data), a genome-scale metabolic model of an organism or community that the file does not name. It holds 8 reactions and 4 genes.
The model file names no subsystems; reactions are grouped by the subsystem or pathway that their identifiers have in BiGG, VMH, KEGG or MetaCyc, so a group may be only a fragment of its pathway.

1. HMEDS
   2-C-methyl-D-erythritol 2,4-cyclodiphosphate + 2 Reduced ferredoxin -> 2 Oxidized ferredoxin + H2O + Hmbpp c  (cytosol)
   Genes: k141_37_2

2. HMEDR
   2 H+ + Hmbpp c + NADH -> H2O + Isopentenyl diphosphate + NAD+  (cytosol)
   Genes: k141_159_228

3. DCPDPS
   Farnesyl diphosphate + 7 Isopentenyl diphosphate -> (E,E,E,E,E,E,E,Z,Z) Decaprenyl diphosphate + 7 Diphosphate  (cytosol)

4. UDPDPS2
   (E,E,E,E,E,E,E,Z,Z) Decaprenyl diphosphate + Isopentenyl diphosphate + H+ -> Diphosphate + Undecaprenyl diphosphate  (cytosol)
   Genes: k141_18_20

5. Decaprenyl synthase (DPPS), EC 2.5.1.91
   Farnesyl diphosphate + 7 Isopentenyl diphosphate -> All trans Decaprenyl diphosphate + 7 Diphosphate  (cytosol)
   Genes: k141_18_20 or k141_70_6

6. Undecaprenyl-diphosphate synthase (UDPDPS)
   All trans Decaprenyl diphosphate + Isopentenyl diphosphate + H+ -> Diphosphate + Undecaprenyl diphosphate  (cytosol)
   Genes: k141_18_20

7. IPDPUDCT
   Geranylgeranyl diphosphate + 7 Isopentenyl diphosphate + H+ -> 7 Diphosphate + Undecaprenyl diphosphate  (cytosol)
   Genes: k141_18_20

8. 2C-methyl-D-erythritol 2,4 cyclodiphosphate dehydratase (MECDPDH)
   2-C-methyl-D-erythritol 2,4-cyclodiphosphate + H+ -> 1-hydroxy-2-methyl-2-(E)-butenyl 4-diphosphate + H2O  (cytosol)
   Genes: k141_37_2